Gut microbiome atlas model msp_0677c: Drug metabolism - other enzymes
Organism: Slackia exigua (metagenomic species pangenome msp_0677c)
6 reactions.
The model file names no subsystems; reactions are grouped by the subsystem or pathway that their identifiers have in BiGG, VMH, KEGG or MetaCyc, so a group may be only a fragment of its pathway.

- PRPP + 5-FU → PPi + 5-Fluorouridine monophosphate in the cytosol. 5-fluorouridine monophosphate:diphosphate (EC 2.4.2.10), no gene assigned.
- PRPP + Mercaptopurine ⇌ PPi + 6-Thioinosine 5'-monophosphate in the cytosol. 6-thioinosine 5'-monophosphate:diphosphate (EC 2.4.2.8), no gene assigned.
- H2O + NAD + 6-Thioinosine 5'-monophosphate ⇌ NADH + H+ + 6-Thioxanthine 5'-monophosphate in the cytosol. 6-thioinosine 5'-monophosphate:NAD+ oxidoreductase (EC 1.1.1.205), no gene assigned.
- PRPP + 6-Methylmercaptopurine → PPi + 6-Methylthioinosine-5'-monophosphate in the cytosol. 6-methylthiopurine 5'-monophosphate ribonucleotide:diphosphate (EC 2.4.2.8), no gene assigned.
- PRPP + Thioguanine ⇌ PPi + 6-Thioguanosine monophosphate in the cytosol. 6-thioguanosine monophosphate:diphosphate (EC 2.4.2.8), no gene assigned.
- PPi + AMP + L-Glutamate + H+ + 6-Thioguanosine monophosphate → H2O + ATP + L-Glutamine + 6-Thioxanthine 5'-monophosphate in the cytosol. 6-thioxanthine 5'-monophosphate:L-glutamine amido-ligase (EC 6.3.5.2), no gene assigned.